Amino Acid Metabolism: Valine, Leucine and Isoleucine Metabolism in an organism or community that the file does not name
Subsystem of Model Exported from COBRA Toolbox (Diogo-Antunes/MastersProject), a genome-scale metabolic model of an organism or community that the file does not name. It holds 17 reactions and 13 genes.

reaction | equation | compartment | EC | gene rule | PMID
2-aceto-2-hydroxybutanoate synthase | 2-Oxobutanoate + H+ + Pyruvate → (S)-2-Aceto-2-hydroxybutanoate + CO2 | cytosol | 2.2.1.6 | L_RS06420 and L_RS06425 and L_RS06195 | 23974365, 32194617, 25527553, 30625152
Ketol-acid reductoisomerase (2-Acetolactate) | (S)-2-Aceto-2-hydroxybutanoate + H+ + Nicotinamide-adenine-dinucleotide-phosphate-reduced ⇌ (R)-2,3-Dihydroxy-3-methylpentanoate + Nicotinamide-adenine-dinucleotide-phosphate | cytosol | 1.1.1.86 | L_RS06430 | 23974365, 32194617, 29147021, 29020004
Dihydroxy-acid dehydratase (2,3-dihydroxy-3-methylpentanoate) | (R)-2,3-Dihydroxy-3-methylpentanoate → (S)-3-Methyl-2-oxopentanoate + H2O-H2O | cytosol | 4.2.1.9 | L_RS06415 | 23974365, 32194617, 29147021, 30625152, 29020004
3 Methyl 2 oxopentanoate decarboxylase | (S)-3-Methyl-2-oxopentanoate + H+ → 2 methylbutyraldehyde + CO2 | cytosol | 4.1.1.72 | - | -
2-oxoisovalerate dehydrogenase (acylating; 3-methyl-2-oxopentanoate) | (S)-3-Methyl-2-oxopentanoate + Coenzyme-A + Nicotinamide-adenine-dinucleotide → 2-Methylbutanoyl-CoA + CO2 + Nicotinamide-adenine-dinucleotide-reduced | cytosol | 1.2.1.25 | L_RS00370 and L_RS00375 and L_RS00365 and L_RS00360 | 23974365
L-2-hydroxyisocaproate dehydrogenase | 4-Methyl-2-oxopentanoate + H+ + Nicotinamide-adenine-dinucleotide-reduced ⇌ L 2 hydroxyisocaproate + Nicotinamide-adenine-dinucleotide | cytosol | 1.1.1.345 | L_RS06920 | 23974365
2-oxoisovalerate dehydrogenase (acylating; 4-methyl-2-oxopentaoate) | 4-Methyl-2-oxopentanoate + Coenzyme-A + Nicotinamide-adenine-dinucleotide → CO2 + Isovaleryl-CoA + Nicotinamide-adenine-dinucleotide-reduced | cytosol | 1.2.1.25 | L_RS00370 and L_RS00375 and L_RS00365 and L_RS00360 | 23974365
2-oxoisovalerate dehydrogenase (acylating; 3-methyl-2-oxobutanoate) | 3-Methyl-2-oxobutanoate + Coenzyme-A + Nicotinamide-adenine-dinucleotide → CO2 + Isobutyryl-CoA + Nicotinamide-adenine-dinucleotide-reduced | cytosol | 1.2.1.25 | L_RS00370 and L_RS00375 and L_RS00365 and L_RS00360 | 23974365
3-isopropylmalate dehydratase | 3-Carboxy-2-hydroxy-4-methylpentanoate ⇌ 2-Isopropylmaleate + H2O-H2O | cytosol | 4.2.1.33 | L_RS06405 and L_RS06400 | 23974365, 32194617, 29147021, 30625152, 29020004
2-isopropylmalate hydratase | 2-Isopropylmaleate + H2O-H2O ⇌ 3-Carboxy-3-hydroxy-4-methylpentanoate | cytosol | 4.2.1.33 | L_RS06405 and L_RS06400 | 23974365, 32194617, 29147021, 30625152, 29020004
Ketol-acid reductoisomerase (2,3-dihydroxy-3-methylbutanoate) | (R)-2,3-Dihydroxy-3-methylbutanoate + Nicotinamide-adenine-dinucleotide-phosphate ⇌ (S)-2-Acetolactate + H+ + Nicotinamide-adenine-dinucleotide-phosphate-reduced | cytosol | 1.1.1.383, 1.1.1.86 | L_RS06430 | 23974365, 32194617, 29147021, 29020004
Acetolactate synthase | H+ + 2 Pyruvate → (S)-2-Acetolactate + CO2 | cytosol | 2.2.1.6 | L_RS06420 and L_RS06425 and L_RS06195 | 23974365, 32194617, 25527553, 30625152
Dihydroxy-acid dehydratase (2,3-dihydroxy-3-methylbutanoate) | (R)-2,3-Dihydroxy-3-methylbutanoate → 3-Methyl-2-oxobutanoate + H2O-H2O | cytosol | 4.2.1.9 | L_RS06415 | 23974365, 32194617, 29147021, 30625152, 29020004
Isoleucine transaminase | 2-Oxoglutarate + L-Isoleucine → (S)-3-Methyl-2-oxopentanoate + L-Glutamate | cytosol | 2.6.1.42 | L_RS06750 | 23974365, 32194617, 26970054, 29147021, 25527553, 29020004
Leucine transaminase | 2-Oxoglutarate + L-Leucine → 4-Methyl-2-oxopentanoate + L-Glutamate | cytosol | 2.6.1.42, 2.6.1.6, 2.6.1.67 | L_RS06750 | 23974365, 32194617, 26970054, 29147021, 25527553, 30625152, 29020004
2-Oxo-4-methyl-3-carboxypentanoate decarboxylation | 3-Carboxy-4-methyl-2-oxopentanoate + H+ → 4-Methyl-2-oxopentanoate + CO2 | cytosol | 1.1.1.85 | none (spontaneous) | 29147021, 29020004
Valine transaminase | 2-Oxoglutarate + L-Valine → 3-Methyl-2-oxobutanoate + L-Glutamate | cytosol | 2.6.1.42, 2.6.1.6 | L_RS06750 | 23974365, 32194617, 26970054, 29147021, 25527553, 30625152, 29020004